# 2-Oxocarboxylic acid metabolism - Listeria monocytogenes 08-5923 (serotype 1/2a)
KEGG pathway lmy01210
Organism: Listeria monocytogenes 08-5923 (serotype 1/2a) (Prokaryotes > Bacteria > Bacilli > Listeria)
Projected from a reference pathway through KEGG orthologs, so not all of it need apply to this organism.
Class: Pathway map

[Valine/isoleucine biosynthesis, pyruvate => valine / 2-oxobutanoate => isoleucine (module M00019, complete in this genome)]
(1) Pyruvate => (S)-2-Acetolactate. (S)-2-Acetolactate + CO2 <=> 2 Pyruvate (R00226, EC 2.2.1.6). Catalysed by acetolactate synthase I/II/III large subunit: ilvB (LM5923_2136), alsS (LM5923_2159); acetolactate synthase I/III small subunit: ilvN (LM5923_2137).
(2) (S)-2-Acetolactate <=> 3-Hydroxy-3-methyl-2-oxobutanoic acid (R05071, EC 1.1.1.86). Catalysed by ketol-acid reductoisomerase: ilvC (LM5923_2139).
(3) 3-Hydroxy-3-methyl-2-oxobutanoic acid => (R)-2,3-Dihydroxy-3-methylbutanoate. (R)-2,3-Dihydroxy-3-methylbutanoate + NADP+ <=> 3-Hydroxy-3-methyl-2-oxobutanoic acid + NADPH + H+ (R04440, EC 1.1.1.86). Catalysed by ketol-acid reductoisomerase: ilvC.
Alternative to steps 2-3: (S)-2-Acetolactate => (R)-2,3-Dihydroxy-3-methylbutanoate. (R)-2,3-Dihydroxy-3-methylbutanoate + NADP+ <=> (S)-2-Acetolactate + NADPH + H+ (R04439, EC 1.1.1.86). Catalysed by ketol-acid reductoisomerase: ilvC.
(4) (R)-2,3-Dihydroxy-3-methylbutanoate => 3-Methyl-2-oxobutanoic acid. (R)-2,3-Dihydroxy-3-methylbutanoate <=> 3-Methyl-2-oxobutanoic acid + H2O (R04441, EC 4.2.1.9). Catalysed by dihydroxy-acid dehydratase: ilvD (LM5923_2135).
(5) 3-Methyl-2-oxobutanoic acid <=> L-Valine. L-Valine + 2-Oxoglutarate <=> 3-Methyl-2-oxobutanoic acid + L-Glutamate (R01214, EC 2.6.1.42). Catalysed by branched-chain amino acid aminotransferase: LM5923_1014.
(6) New starting compound: 2-Oxobutanoate => (S)-2-Aceto-2-hydroxybutanoate. Pyruvate + 2-Oxobutanoate <=> (S)-2-Aceto-2-hydroxybutanoate + CO2 (R08648, EC 2.2.1.6). Catalysed by acetolactate synthase I/II/III large subunit: ilvB, alsS; acetolactate synthase I/III small subunit: ilvN.
(7) (S)-2-Aceto-2-hydroxybutanoate <=> (R)-3-Hydroxy-3-methyl-2-oxopentanoate (R05069, EC 1.1.1.86). Catalysed by ketol-acid reductoisomerase: ilvC.
(8) (R)-3-Hydroxy-3-methyl-2-oxopentanoate => (R)-2,3-Dihydroxy-3-methylpentanoate. (R)-2,3-Dihydroxy-3-methylpentanoate + NADP+ <=> (R)-3-Hydroxy-3-methyl-2-oxopentanoate + NADPH + H+ (R05068, EC 1.1.1.86). Catalysed by ketol-acid reductoisomerase: ilvC.
(9) (R)-2,3-Dihydroxy-3-methylpentanoate => (S)-3-Methyl-2-oxopentanoic acid. (R)-2,3-Dihydroxy-3-methylpentanoate <=> (S)-3-Methyl-2-oxopentanoic acid + H2O (R05070, EC 4.2.1.9). Catalysed by dihydroxy-acid dehydratase: ilvD.
(10) (S)-3-Methyl-2-oxopentanoic acid <=> L-Isoleucine. L-Isoleucine + 2-Oxoglutarate <=> (S)-3-Methyl-2-oxopentanoic acid + L-Glutamate (R02199, EC 2.6.1.42). Catalysed by branched-chain amino acid aminotransferase: LM5923_1014.

[Citrate cycle, first carbon oxidation, oxaloacetate => 2-oxoglutarate (module M00010, complete in this genome)]
(1) Oxaloacetate + Acetyl-CoA => Citrate. Citrate + CoA <=> Acetyl-CoA + H2O + Oxaloacetate (R00351, EC 2.3.3.1, 2.3.3.5). Catalysed by citrate synthase: citZ (LM5923_1665).
(2) Citrate => Isocitrate. Citrate <=> cis-Aconitate + H2O (R01325, EC 4.2.1.3). Catalysed by aconitate hydratase: citB (LM5923_1740). Then: Isocitrate <=> cis-Aconitate + H2O (R01900, EC 4.2.1.3). Catalysed by aconitate hydratase: citB. Alternatively: Citrate <=> Isocitrate (R01324, EC 4.2.1.3). Catalysed by aconitate hydratase: citB.
(3) Isocitrate => 2-Oxoglutarate. Isocitrate + NADP+ <=> Oxalosuccinate + NADPH + H+ (R01899, EC 1.1.1.42). Catalysed by isocitrate dehydrogenase: citC (LM5923_1664). Then: Oxalosuccinate <=> 2-Oxoglutarate + CO2 (R00268, EC 1.1.1.42). Catalysed by isocitrate dehydrogenase: citC. Alternatively: Isocitrate + NADP+ <=> 2-Oxoglutarate + CO2 + NADPH + H+ (R00267, EC 1.1.1.42). Catalysed by isocitrate dehydrogenase: citC.

[Ornithine biosynthesis, glutamate => ornithine (module M00028, complete in this genome)]
(1) L-Glutamate => N-Acetyl-L-glutamate. Acetyl-CoA + L-Glutamate <=> CoA + N-Acetyl-L-glutamate (R00259, EC 2.3.1.1). Catalysed by glutamate N-acetyltransferase / amino-acid N-acetyltransferase: argJ (LM5923_1689).
(2) N-Acetyl-L-glutamate => N-Acetyl-L-glutamate 5-phosphate. ATP + N-Acetyl-L-glutamate <=> ADP + N-Acetyl-L-glutamate 5-phosphate (R02649, EC 2.7.2.8). Catalysed by acetylglutamate kinase: argB (LM5923_1688).
(3) N-Acetyl-L-glutamate 5-phosphate => N-Acetyl-L-glutamate 5-semialdehyde. N-Acetyl-L-glutamate 5-semialdehyde + Orthophosphate + NADP+ <=> N-Acetyl-L-glutamate 5-phosphate + NADPH + H+ (R03443, EC 1.2.1.38). Catalysed by N-acetyl-gamma-glutamyl-phosphate reductase: argC (LM5923_1690).
(4) N-Acetyl-L-glutamate 5-semialdehyde => N-Acetylornithine. N-Acetylornithine + 2-Oxoglutarate <=> N-Acetyl-L-glutamate 5-semialdehyde + L-Glutamate (R02283, EC 2.6.1.11). Catalysed by acetylornithine/N-succinyldiaminopimelate aminotransferase: argD (LM5923_1687).
(5) N-Acetylornithine => L-Ornithine. N-Acetylornithine + L-Glutamate <=> L-Ornithine + N-Acetyl-L-glutamate (R02282, EC 2.3.1.35). Catalysed by glutamate N-acetyltransferase / amino-acid N-acetyltransferase: argJ.

[Leucine biosynthesis, 2-oxoisovalerate => 2-oxoisocaproate (module M00432, complete in this genome)]
(1) 3-Methyl-2-oxobutanoic acid + Acetyl-CoA => alpha-Isopropylmalate. alpha-Isopropylmalate + CoA <=> Acetyl-CoA + 3-Methyl-2-oxobutanoic acid + H2O (R01213, EC 2.3.3.13). Catalysed by 2-isopropylmalate synthase: leuA (LM5923_2140).
(2) alpha-Isopropylmalate => (2R,3S)-3-Isopropylmalate. alpha-Isopropylmalate <=> 2-Isopropylmaleate + H2O (R03968, EC 4.2.1.33). Catalysed by 3-isopropylmalate/(R)-2-methylmalate dehydratase large subunit: leuC (LM5923_2142); 3-isopropylmalate/(R)-2-methylmalate dehydratase small subunit: leuD (LM5923_2143). Then: (2R,3S)-3-Isopropylmalate <=> 2-Isopropylmaleate + H2O (R04001, EC 4.2.1.33). Catalysed by 3-isopropylmalate/(R)-2-methylmalate dehydratase large subunit: leuC; 3-isopropylmalate/(R)-2-methylmalate dehydratase small subunit: leuD.
(3) (2R,3S)-3-Isopropylmalate => 4-Methyl-2-oxopentanoate. (2R,3S)-3-Isopropylmalate + NAD+ <=> (2S)-2-Isopropyl-3-oxosuccinate + NADH + H+ (R04426, EC 1.1.1.85). Catalysed by 3-isopropylmalate dehydrogenase: leuB (LM5923_2141). Then: 4-Methyl-2-oxopentanoate + CO2 <=> (2S)-2-Isopropyl-3-oxosuccinate (R01652). Non-enzymatic.

[Pyruvate oxidation, pyruvate => acetyl-CoA (module M00307, complete in this genome)]
(1) Pyruvate + Thiamin diphosphate => 2-(alpha-Hydroxyethyl)thiamine diphosphate. Pyruvate + Thiamin diphosphate <=> 2-(alpha-Hydroxyethyl)thiamine diphosphate + CO2 (R00014, EC 1.2.4.1, 2.2.1.6). Catalysed by pyruvate dehydrogenase E1 component subunit alpha: pdhA (LM5923_1089); pyruvate dehydrogenase E1 component subunit beta: pdhB (LM5923_1090); acetolactate synthase I/II/III large subunit: ilvB, alsS; acetolactate synthase I/III small subunit: ilvN.
(2) 2-(alpha-Hydroxyethyl)thiamine diphosphate + Enzyme N6-(lipoyl)lysine <=> [Dihydrolipoyllysine-residue acetyltransferase] S-acetyldihydrolipoyllysine + Thiamin diphosphate (R03270, EC 1.2.4.1). Catalysed by pyruvate dehydrogenase E1 component subunit alpha: pdhA; pyruvate dehydrogenase E1 component subunit beta: pdhB.
(3) [Dihydrolipoyllysine-residue acetyltransferase] S-acetyldihydrolipoyllysine => Acetyl-CoA + Enzyme N6-(dihydrolipoyl)lysine. Acetyl-CoA + Enzyme N6-(dihydrolipoyl)lysine <=> CoA + [Dihydrolipoyllysine-residue acetyltransferase] S-acetyldihydrolipoyllysine (R02569, EC 2.3.1.12). Catalysed by pyruvate dehydrogenase E2 component (dihydrolipoyllysine-residue acetyltransferase): pdhC (LM5923_1091).
Alternative to steps 1-3: Pyruvate => Acetyl-CoA. Pyruvate + CoA + NAD+ <=> Acetyl-CoA + CO2 + NADH + H+ (R00209, EC 1.2.1.104). Catalysed by pyruvate dehydrogenase E1 component subunit alpha: pdhA; pyruvate dehydrogenase E1 component subunit beta: pdhB; dihydrolipoyl dehydrogenase: pdhD (LM5923_1092), LM5923_1463; pyruvate dehydrogenase E2 component (dihydrolipoyllysine-residue acetyltransferase): pdhC. Alternatively: 2 Reduced ferredoxin + Acetyl-CoA + CO2 + 2 H+ <=> 2 Oxidized ferredoxin + Pyruvate + CoA (R01196, EC 1.2.7.1). Catalysed by pyruvate-ferredoxin/flavodoxin oxidoreductase: nifJ (LM5923_0863). Alternatively: Pyruvate + CoA + Oxidized flavodoxin <=> Acetyl-CoA + CO2 + Reduced flavodoxin (R10866, EC 1.2.8.1). Catalysed by pyruvate-ferredoxin/flavodoxin oxidoreductase: nifJ.
(4) Enzyme N6-(dihydrolipoyl)lysine => Enzyme N6-(lipoyl)lysine. Enzyme N6-(dihydrolipoyl)lysine + NAD+ <=> Enzyme N6-(lipoyl)lysine + NADH + H+ (R07618, EC 1.8.1.4). Catalysed by dihydrolipoyl dehydrogenase: pdhD, LM5923_1463.

[Isoleucine biosynthesis, pyruvate => 2-oxobutanoate (module M00535, partly present)]
(1) Pyruvate => (R)-2-Methylmalate. Reaction R07399. No gene is listed for this step.
(2) (R)-2-Methylmalate => 2-Methylmaleate. (R)-2-Methylmalate <=> 2-Methylmaleate + H2O (R03896, EC 4.2.1.35). Catalysed by 3-isopropylmalate/(R)-2-methylmalate dehydratase large subunit: leuC; 3-isopropylmalate/(R)-2-methylmalate dehydratase small subunit: leuD.
(3) 2-Methylmaleate => D-erythro-3-Methylmalate. 2-Methylmaleate + H2O <=> D-erythro-3-Methylmalate (R03898, EC 4.2.1.35). Catalysed by 3-isopropylmalate/(R)-2-methylmalate dehydratase large subunit: leuC; 3-isopropylmalate/(R)-2-methylmalate dehydratase small subunit: leuD.
(4) D-erythro-3-Methylmalate => 2-Oxobutanoate. 2-Oxobutanoate + CO2 + NADH + H+ <=> D-erythro-3-Methylmalate + NAD+ (R00994, EC 1.1.1.85). Catalysed by 3-isopropylmalate dehydrogenase: leuB.

[Further reactions]
L-Aspartate => 4-Phospho-L-aspartate. ATP + L-Aspartate <=> ADP + 4-Phospho-L-aspartate (R00480, EC 2.7.2.4). Catalysed by aspartate kinase: LM5923_1261, LM5923_1529, LM5923_2523.
4-Phospho-L-aspartate => L-Aspartate 4-semialdehyde. L-Aspartate 4-semialdehyde + Orthophosphate + NADP+ <=> 4-Phospho-L-aspartate + NADPH + H+ (R02291, EC 1.2.1.11). Catalysed by aspartate-semialdehyde dehydrogenase: LM5923_1530.
Links 2-Oxoglutarate + L-Phenylalanine and L-Glutamate + Phenylpyruvate. L-Phenylalanine + 2-Oxoglutarate <=> Phenylpyruvate + L-Glutamate (R00694, EC 2.6.1.1). Catalysed by aspartate aminotransferase: aspB (LM5923_2049).
Links 2-Oxoglutarate + L-Tyrosine and L-Glutamate + 3-(4-Hydroxyphenyl)pyruvate. L-Tyrosine + 2-Oxoglutarate <=> 3-(4-Hydroxyphenyl)pyruvate + L-Glutamate (R00734, EC 2.6.1.1). Catalysed by aspartate aminotransferase: aspB.
2-Oxoglutarate => Succinyl-CoA. 2-Oxoglutarate + CoA + NAD+ <=> Succinyl-CoA + CO2 + NADH + H+ (R08549, EC 1.2.1.105). Catalysed by dihydrolipoyl dehydrogenase: pdhD, LM5923_1463.
2-Oxoadipate => Glutaryl-CoA. 2-Oxoadipate + CoA + NAD+ <=> Glutaryl-CoA + CO2 + NADH + H+ (R01933, EC 1.2.1.-). Catalysed by dihydrolipoyl dehydrogenase: pdhD, LM5923_1463.
(S)-2-Acetolactate => (R)-Acetoin. (S)-2-Acetolactate <=> (R)-Acetoin + CO2 (R02948, EC 4.1.1.5). Catalysed by acetolactate decarboxylase: LM5923_2145.
3-Methyl-2-oxobutanoic acid => 2-Methylpropanoyl-CoA. 3-Methyl-2-oxobutanoic acid + CoA + NAD+ <=> 2-Methylpropanoyl-CoA + CO2 + NADH + H+ (R01210, EC 1.2.1.25). Catalysed by 2-oxoisovalerate dehydrogenase E1 component subunit alpha: LM5923_1464; 2-oxoisovalerate dehydrogenase E1 component subunit beta: LM5923_1465; dihydrolipoyl dehydrogenase: pdhD, LM5923_1463; 2-oxoisovalerate dehydrogenase E2 component (dihydrolipoyl transacylase): LM5923_1466.
2-Oxobutanoate <=> (S)-2-Aminobutanoate. (S)-2-Aminobutanoate + 2-Oxoglutarate <=> 2-Oxobutanoate + L-Glutamate (R10991, EC 2.6.1.42). Catalysed by branched-chain amino acid aminotransferase: LM5923_1014.
(S)-3-Methyl-2-oxopentanoic acid => (S)-2-Methylbutanoyl-CoA. (S)-3-Methyl-2-oxopentanoic acid + CoA + NAD+ <=> (S)-2-Methylbutanoyl-CoA + CO2 + NADH + H+ (R03171, EC 1.2.1.25). Catalysed by 2-oxoisovalerate dehydrogenase E1 component subunit alpha: LM5923_1464; 2-oxoisovalerate dehydrogenase E1 component subunit beta: LM5923_1465; dihydrolipoyl dehydrogenase: pdhD, LM5923_1463; 2-oxoisovalerate dehydrogenase E2 component (dihydrolipoyl transacylase): LM5923_1466.
Oxaloacetate <=> L-Aspartate. L-Aspartate + 2-Oxoglutarate <=> Oxaloacetate + L-Glutamate (R00355, EC 2.6.1.1). Catalysed by aspartate aminotransferase: aspB.
alpha-Isopropylmalate => (2R,3S)-3-Isopropylmalate. (2R,3S)-3-Isopropylmalate <=> alpha-Isopropylmalate (R10170, EC 4.2.1.33). Catalysed by 3-isopropylmalate/(R)-2-methylmalate dehydratase large subunit: leuC; 3-isopropylmalate/(R)-2-methylmalate dehydratase small subunit: leuD.
(2R,3S)-3-Isopropylmalate => 4-Methyl-2-oxopentanoate. (2R,3S)-3-Isopropylmalate + NAD+ <=> 4-Methyl-2-oxopentanoate + CO2 + NADH + H+ (R10052, EC 1.1.1.85). Catalysed by 3-isopropylmalate dehydrogenase: leuB.
4-Methyl-2-oxopentanoate <=> L-Leucine. L-Leucine + 2-Oxoglutarate <=> 4-Methyl-2-oxopentanoate + L-Glutamate (R01090, EC 2.6.1.42). Catalysed by branched-chain amino acid aminotransferase: LM5923_1014.
4-Methyl-2-oxopentanoate => 3-Methylbutanoyl-CoA. 4-Methyl-2-oxopentanoate + CoA + NAD+ <=> 3-Methylbutanoyl-CoA + CO2 + NADH + H+ (R01651, EC 1.2.1.25). Catalysed by 2-oxoisovalerate dehydrogenase E1 component subunit alpha: LM5923_1464; 2-oxoisovalerate dehydrogenase E1 component subunit beta: LM5923_1465; dihydrolipoyl dehydrogenase: pdhD, LM5923_1463; 2-oxoisovalerate dehydrogenase E2 component (dihydrolipoyl transacylase): LM5923_1466.
2-(2'-Methylthio)ethylmalic acid <=> 3-(2'-Methylthio)ethylmalic acid (R08620, EC 4.2.1.170). Catalysed by 3-isopropylmalate/(R)-2-methylmalate dehydratase large subunit: leuC.
Links 2-Oxo-5-methylthiopentanoic acid and Homomethionine. 2-Oxo-5-methylthiopentanoic acid + L-Amino acid <=> Homomethionine + 2-Oxo acid (R08622, EC 2.6.1.-). Catalysed by branched-chain amino acid aminotransferase: LM5923_1014.
2-(3'-Methylthio)propylmalic acid <=> 3-(3'-Methylthio)propylmalic acid (R08624, EC 4.2.1.170). Catalysed by 3-isopropylmalate/(R)-2-methylmalate dehydratase large subunit: leuC.
Links 2-Oxo-6-methylthiohexanoic acid and Dihomomethionine. 2-Oxo-6-methylthiohexanoic acid + L-Amino acid <=> Dihomomethionine + 2-Oxo acid (R08626, EC 2.6.1.-). Catalysed by branched-chain amino acid aminotransferase: LM5923_1014.
2-(4'-Methylthio)butylmalic acid <=> 3-(4'-Methylthio)butylmalic acid (R08628, EC 4.2.1.170). Catalysed by 3-isopropylmalate/(R)-2-methylmalate dehydratase large subunit: leuC.
2-(5'-Methylthio)pentylmalic acid <=> 3-(5'-Methylthio)pentylmalic acid (R08634, EC 4.2.1.170). Catalysed by 3-isopropylmalate/(R)-2-methylmalate dehydratase large subunit: leuC.
2-(6'-Methylthio)hexylmalic acid <=> 3-(6'-Methylthio)hexylmalic acid (R08641, EC 4.2.1.170). Catalysed by 3-isopropylmalate/(R)-2-methylmalate dehydratase large subunit: leuC.
2-(7'-Methylthio)heptylmalic acid <=> 3-(7'-Methylthio)heptylmalic acid (R08645, EC 4.2.1.170). Catalysed by 3-isopropylmalate/(R)-2-methylmalate dehydratase large subunit: leuC.

[Modules complete in this genome]
Valine/isoleucine biosynthesis, pyruvate => valine / 2-oxobutanoate => isoleucine (M00019)
Ornithine biosynthesis, glutamate => ornithine (M00028)
Citrate cycle, first carbon oxidation, oxaloacetate => 2-oxoglutarate (M00010)
Leucine biosynthesis, 2-oxoisovalerate => 2-oxoisocaproate (M00432)
Pyruvate oxidation, pyruvate => acetyl-CoA (M00307)
